Transport in Latilactobacillus sakei
Subsystem of Lactobacillus sakei strain RI-499 (Tjmoutinho/Lactobacillus), a genome-scale metabolic model of Latilactobacillus sakei. It holds 91 reactions and 61 genes.
The model file names no subsystems; reactions are grouped by the subsystem or pathway that their identifiers have in BiGG, VMH, KEGG or MetaCyc, so a group may be only a fragment of its pathway.

1. Lead (Pb+2) ABC transporter (rxn10344_c)
   H2O [cytosol] + ATP [cytosol] + Pb [cytosol] -> ADP [cytosol] + Phosphate [cytosol] + H+ [cytosol] + Pb [extracellular]
   Genes: 1599__SBML_DOT@SBML_DOT__peg_._1149 or 1599__SBML_DOT@SBML_DOT__peg_._1276 or 1599__SBML_DOT@SBML_DOT__peg_._335 or 1599__SBML_DOT@SBML_DOT__peg_._367 or 1599__SBML_DOT@SBML_DOT__peg_._901

2. oligopeptide-transporting ATPase (rxn05542_c), EC 3.6.3.23, 3.A.1.5.-
   H2O [cytosol] + ATP [cytosol] + L-alanylglycine [extracellular] -> ADP [cytosol] + Phosphate [cytosol] + H+ [cytosol] + L-alanylglycine [cytosol]
   Genes: 1599__SBML_DOT@SBML_DOT__peg_._1781 or 1599__SBML_DOT@SBML_DOT__peg_._1783 or 1599__SBML_DOT@SBML_DOT__peg_._1782 or (1599__SBML_DOT@SBML_DOT__peg_._1624 or 1599__SBML_DOT@SBML_DOT__peg_._1785)

3. Dipeptide transport via ABC system (ala-thr) (rxn05545_c), EC 3.A.1.5.-
   H2O [cytosol] + ATP [cytosol] + ala-L-Thr-L [extracellular] -> ADP [cytosol] + Phosphate [cytosol] + H+ [cytosol] + ala-L-Thr-L [cytosol]
   Genes: 1599__SBML_DOT@SBML_DOT__peg_._1781 or 1599__SBML_DOT@SBML_DOT__peg_._1783 or 1599__SBML_DOT@SBML_DOT__peg_._1782 or (1599__SBML_DOT@SBML_DOT__peg_._1624 or 1599__SBML_DOT@SBML_DOT__peg_._1785)

4. Dipeptide transport via ABC system (ala-glu) (rxn05541_c), EC 3.A.1.5.-
   H2O [cytosol] + ATP [cytosol] + ala-L-glu-L [extracellular] -> ADP [cytosol] + Phosphate [cytosol] + H+ [cytosol] + ala-L-glu-L [cytosol]
   Genes: 1599__SBML_DOT@SBML_DOT__peg_._1781 or 1599__SBML_DOT@SBML_DOT__peg_._1783 or 1599__SBML_DOT@SBML_DOT__peg_._1782 or (1599__SBML_DOT@SBML_DOT__peg_._1624 or 1599__SBML_DOT@SBML_DOT__peg_._1785)

5. salicin transport via PEP:Pyr PTS (rxn05647_c)
   Phosphoenolpyruvate [cytosol] + Salicin [extracellular] <-> Pyruvate [cytosol] + Salicin-6P [cytosol]
   Genes: 1599__SBML_DOT@SBML_DOT__peg_._369

6. D-glucosamine transport via PEP:Pyr PTS (rxn05569_c)
   Phosphoenolpyruvate [cytosol] + GLUM [extracellular] <-> Pyruvate [cytosol] + D-Glucosamine phosphate [cytosol]
   Genes: 1599__SBML_DOT@SBML_DOT__peg_._369

7. D-fructose transport via PEP:Pyr PTS (rxn05560_c)
   Phosphoenolpyruvate [cytosol] + D-Fructose [extracellular] <-> Pyruvate [cytosol] + D-fructose-1-phosphate [cytosol]
   Genes: 1599__SBML_DOT@SBML_DOT__peg_._1070 and 1599__SBML_DOT@SBML_DOT__peg_._1070 and 1599__SBML_DOT@SBML_DOT__peg_._1070 and 1599__SBML_DOT@SBML_DOT__peg_._369

8. mannitol transport via PEP:Pyr PTS (rxn05617_c)
   Phosphoenolpyruvate [cytosol] + D-Mannitol [extracellular] <-> Pyruvate [cytosol] + D-mannitol-1-phosphate [cytosol]
   Genes: 1599__SBML_DOT@SBML_DOT__peg_._369

9. maltose transport via PEP:Pyr PTS (rxn05607_c)
   Phosphoenolpyruvate [cytosol] + Maltose [extracellular] <-> Pyruvate [cytosol] + maltose-6-phosphate [cytosol]
   Genes: 1599__SBML_DOT@SBML_DOT__peg_._369

10. sucrose transport via PEP:Pyr PTS (rxn05655_c)
   Phosphoenolpyruvate [cytosol] + Sucrose [extracellular] <-> Pyruvate [cytosol] + 6-Phosphosucrose [cytosol]
   Genes: 1599__SBML_DOT@SBML_DOT__peg_._369 and 1599__SBML_DOT@SBML_DOT__peg_._893 and 1599__SBML_DOT@SBML_DOT__peg_._893

11. Galactitol transport via PEP:Pyr PTS (rxn05567_c)
   Phosphoenolpyruvate [cytosol] + Dulcose [extracellular] <-> Pyruvate [cytosol] + Galactitol 1-phosphate [cytosol]
   Genes: 1599__SBML_DOT@SBML_DOT__peg_._369

12. N-Acetyl-D-glucosamine transport via PEP:Pyr PTS (rxn05485_c)
   Phosphoenolpyruvate [cytosol] + N-Acetyl-D-glucosamine [extracellular] <-> Pyruvate [cytosol] + N-Acetyl-D-glucosamine 6-phosphate [cytosol]
   Genes: 1599__SBML_DOT@SBML_DOT__peg_._1653 and 1599__SBML_DOT@SBML_DOT__peg_._1653 and 1599__SBML_DOT@SBML_DOT__peg_._369

13. arbutin transport via PEP:Pyr PTS (rxn05501_c)
   Phosphoenolpyruvate [cytosol] + Ursin [extracellular] <-> Pyruvate [cytosol] + Arbutin-6P [cytosol]
   Genes: 1599__SBML_DOT@SBML_DOT__peg_._369

14. D-sorbitol transport via PEP:Pyr PTS (rxn10184_c)
   Phosphoenolpyruvate [cytosol] + Sorbitol [extracellular] <-> Pyruvate [cytosol] + Sorbitol 6-phosphate [cytosol]
   Genes: 1599__SBML_DOT@SBML_DOT__peg_._369

15. D-mannose transport via PEP:Pyr PTS (rxn05610_c)
   Phosphoenolpyruvate [cytosol] + D-Mannose [extracellular] <-> Pyruvate [cytosol] + D-mannose-6-phosphate [cytosol]
   Genes: 1599__SBML_DOT@SBML_DOT__peg_._1246 or (1599__SBML_DOT@SBML_DOT__peg_._1244 and 1599__SBML_DOT@SBML_DOT__peg_._1244 and 1599__SBML_DOT@SBML_DOT__peg_._1245 and 1599__SBML_DOT@SBML_DOT__peg_._369)

16. D-glucose transport via PEP:Pyr PTS (rxn05226_c)
   D-Glucose [extracellular] + Phosphoenolpyruvate [cytosol] <-> Pyruvate [cytosol] + D-glucose-6-phosphate [cytosol]
   Genes: 1599__SBML_DOT@SBML_DOT__peg_._369

17. trehalose transport via PEP:Pyr PTS (rxn02005_c)
   Phosphoenolpyruvate [cytosol] + TRHL [extracellular] <-> Pyruvate [cytosol] + Trehalose 6-phosphate [cytosol]
   Genes: 1599__SBML_DOT@SBML_DOT__peg_._1435 and 1599__SBML_DOT@SBML_DOT__peg_._1435 and 1599__SBML_DOT@SBML_DOT__peg_._369

18. cellobiose transport via PEP:Pyr PTS (rxn05518_c)
   Phosphoenolpyruvate [cytosol] + CELB [extracellular] <-> Pyruvate [cytosol] + cellobiose 6-phoshate [cytosol]
   Genes: ((1599__SBML_DOT@SBML_DOT__peg_._102 or 1599__SBML_DOT@SBML_DOT__peg_._364) and 1599__SBML_DOT@SBML_DOT__peg_._453) or 1599__SBML_DOT@SBML_DOT__peg_._254

19. Cadmium-translocating P-type ATPase (rxn05516_c), EC 3.6.3.3, 3.6.3.46, 3.A.3.-.-
   H2O [cytosol] + ATP [cytosol] + Cd2+ [cytosol] -> ADP [cytosol] + Phosphate [cytosol] + H+ [cytosol] + Cd2+ [extracellular]
   Genes: 1599__SBML_DOT@SBML_DOT__peg_._1149 or 1599__SBML_DOT@SBML_DOT__peg_._1276 or 1599__SBML_DOT@SBML_DOT__peg_._335 or 1599__SBML_DOT@SBML_DOT__peg_._367 or 1599__SBML_DOT@SBML_DOT__peg_._901

20. H2Ot5 (rxn05319_c)
   H2O [cytosol] -> H2O [extracellular]

21. Na+/glutamate symport (rxn05298_c)
   L-Glutamate [extracellular] + Na+ [extracellular] <-> L-Glutamate [cytosol] + Na+ [cytosol]
   Genes: 1599__SBML_DOT@SBML_DOT__peg_._1242

22. L-arabinose transport via proton symport (rxn05500_c)
   H+ [extracellular] + L-Arabinose [extracellular] <-> H+ [cytosol] + L-Arabinose [cytosol]
   Genes: 1599__SBML_DOT@SBML_DOT__peg_._963

23. oligopeptide-transporting ATPase (rxn05539_c), EC 3.6.3.23, 3.A.1.5.-
   H2O [cytosol] + ATP [cytosol] + Cys-Gly [extracellular] -> ADP [cytosol] + Phosphate [cytosol] + H+ [cytosol] + Cys-Gly [cytosol]
   Genes: 1599__SBML_DOT@SBML_DOT__peg_._1781 or 1599__SBML_DOT@SBML_DOT__peg_._1783 or 1599__SBML_DOT@SBML_DOT__peg_._1782 or (1599__SBML_DOT@SBML_DOT__peg_._1624 or 1599__SBML_DOT@SBML_DOT__peg_._1785)

24. D-gluconate transport via proton symport, reversible (rxn05571_c)
   H+ [extracellular] + GLCN [extracellular] <-> H+ [cytosol] + GLCN [cytosol]
   Genes: 1599__SBML_DOT@SBML_DOT__peg_._556

25. arginine/ornithine antiporter (rxn10131_c)
   L-Arginine [extracellular] + Ornithine [cytosol] <-> L-Arginine [cytosol] + Ornithine [extracellular]
   Genes: 1599__SBML_DOT@SBML_DOT__peg_._1681 or 1599__SBML_DOT@SBML_DOT__peg_._231 or 1599__SBML_DOT@SBML_DOT__peg_._233

26. oligopeptide-transporting ATPase (rxn05535_c), EC 3.6.3.23, 3.A.1.5.-
   H2O [cytosol] + ATP [cytosol] + Gly-Met [extracellular] -> ADP [cytosol] + Phosphate [cytosol] + H+ [cytosol] + Gly-Met [cytosol]
   Genes: 1599__SBML_DOT@SBML_DOT__peg_._1781 or 1599__SBML_DOT@SBML_DOT__peg_._1783 or 1599__SBML_DOT@SBML_DOT__peg_._1782 or (1599__SBML_DOT@SBML_DOT__peg_._1624 or 1599__SBML_DOT@SBML_DOT__peg_._1785)

27. phosphate-transporting ATPase (rxn05145_c), EC 3.6.3.27, 3.A.1.7.-, 7.3.2.1
   H2O [cytosol] + ATP [cytosol] + Phosphate [extracellular] <-> ADP [cytosol] + 2 Phosphate [cytosol] + H+ [cytosol]
   Genes: (1599__SBML_DOT@SBML_DOT__peg_._597 or 1599__SBML_DOT@SBML_DOT__peg_._598) and (1599__SBML_DOT@SBML_DOT__peg_._601 or 1599__SBML_DOT@SBML_DOT__peg_._775) and 1599__SBML_DOT@SBML_DOT__peg_._599 and 1599__SBML_DOT@SBML_DOT__peg_._600

28. Choline ABC transport (rxn05184_c)
   H2O [cytosol] + ATP [cytosol] + Choline sulfate [extracellular] -> ADP [cytosol] + Phosphate [cytosol] + H+ [cytosol] + Choline sulfate [cytosol]
   Genes: 1599__SBML_DOT@SBML_DOT__peg_._996

29. zinc transport via ABC system (rxn05150_c), EC 3.A.1.15.-, 7.2.2.s
   H2O [cytosol] + ATP [cytosol] + Zn2+ [extracellular] -> ADP [cytosol] + Phosphate [cytosol] + Zn2+ [cytosol] + H+ [cytosol]
   Genes: 1599__SBML_DOT@SBML_DOT__peg_._572

30. choline transport via ABC system (rxn05159_c)
   H2O [cytosol] + ATP [cytosol] + Choline [extracellular] -> ADP [cytosol] + Phosphate [cytosol] + H+ [cytosol] + Choline [cytosol]
   Genes: 1599__SBML_DOT@SBML_DOT__peg_._996

31. oligopeptide-transporting ATPase (rxn05533_c), EC 3.6.3.23, 3.A.1.5.-
   H2O [cytosol] + ATP [cytosol] + ala-L-asp-L [extracellular] -> ADP [cytosol] + Phosphate [cytosol] + H+ [cytosol] + ala-L-asp-L [cytosol]
   Genes: 1599__SBML_DOT@SBML_DOT__peg_._1781 or 1599__SBML_DOT@SBML_DOT__peg_._1783 or 1599__SBML_DOT@SBML_DOT__peg_._1782 or (1599__SBML_DOT@SBML_DOT__peg_._1624 or 1599__SBML_DOT@SBML_DOT__peg_._1785)

32. Gly-Phe ABC transporters (rxn12850_c), EC 3.A.1.5.-
   H2O [cytosol] + ATP [cytosol] + Gly-Phe [extracellular] -> ADP [cytosol] + Phosphate [cytosol] + H+ [cytosol] + Gly-Phe [cytosol]
   Genes: 1599__SBML_DOT@SBML_DOT__peg_._1781 or 1599__SBML_DOT@SBML_DOT__peg_._1783 or 1599__SBML_DOT@SBML_DOT__peg_._1782 or (1599__SBML_DOT@SBML_DOT__peg_._1624 or 1599__SBML_DOT@SBML_DOT__peg_._1785)

33. SERt2 (rxn05307_c), EC 2.A.42.-.-
   L-Serine [extracellular] + H+ [extracellular] <-> L-Serine [cytosol] + H+ [cytosol]
   Genes: 1599__SBML_DOT@SBML_DOT__peg_._716

34. D-xylose transport in via proton symport (rxn05671_c)
   H+ [extracellular] + Xylose [extracellular] <-> H+ [cytosol] + Xylose [cytosol]
   Genes: 1599__SBML_DOT@SBML_DOT__peg_._963

35. Butyro-betaine ABC transport (rxn05193_c)
   H2O [cytosol] + ATP [cytosol] + Butyro-betaine [extracellular] -> ADP [cytosol] + Phosphate [cytosol] + H+ [cytosol] + Butyro-betaine [cytosol]
   Genes: (1599__SBML_DOT@SBML_DOT__peg_._105 or 1599__SBML_DOT@SBML_DOT__peg_._820) and (1599__SBML_DOT@SBML_DOT__peg_._106 or 1599__SBML_DOT@SBML_DOT__peg_._820) and 1599__SBML_DOT@SBML_DOT__peg_._107

36. Gly-Cys ABC transporters (rxn12848_c), EC 3.A.1.5.-
   H2O [cytosol] + ATP [cytosol] + Gly-Cys [extracellular] -> ADP [cytosol] + Phosphate [cytosol] + H+ [cytosol] + Gly-Cys [cytosol]
   Genes: 1599__SBML_DOT@SBML_DOT__peg_._1781 or 1599__SBML_DOT@SBML_DOT__peg_._1783 or 1599__SBML_DOT@SBML_DOT__peg_._1782 or (1599__SBML_DOT@SBML_DOT__peg_._1624 or 1599__SBML_DOT@SBML_DOT__peg_._1785)

37. Xanthine ion-coupled transport (rxn05202_c), EC 2.A.40.-.-
   H+ [extracellular] + XAN [extracellular] <-> H+ [cytosol] + XAN [cytosol]
   Genes: 1599__SBML_DOT@SBML_DOT__peg_._171

38. oligopeptide-transporting ATPase (rxn05547_c), EC 3.6.3.23, 3.A.1.5.-
   H2O [cytosol] + ATP [cytosol] + Gly-Gln [extracellular] -> ADP [cytosol] + Phosphate [cytosol] + H+ [cytosol] + Gly-Gln [cytosol]
   Genes: 1599__SBML_DOT@SBML_DOT__peg_._1781 or 1599__SBML_DOT@SBML_DOT__peg_._1783 or 1599__SBML_DOT@SBML_DOT__peg_._1782 or (1599__SBML_DOT@SBML_DOT__peg_._1624 or 1599__SBML_DOT@SBML_DOT__peg_._1785)

39. allantoin transport in via proton symport (rxn05682_c)
   H+ [extracellular] + Allantoin [extracellular] <-> H+ [cytosol] + Allantoin [cytosol]
   Genes: 1599__SBML_DOT@SBML_DOT__peg_._1425

40. D-galactose transport in via proton symport (rxn05566_c)
   H+ [extracellular] + Galactose [extracellular] <-> H+ [cytosol] + Galactose [cytosol]
   Genes: 1599__SBML_DOT@SBML_DOT__peg_._963

41. cytosine transport in via proton symport (rxn05527_c)
   H+ [extracellular] + Cytosine [extracellular] <-> H+ [cytosol] + Cytosine [cytosol]
   Genes: 1599__SBML_DOT@SBML_DOT__peg_._1425

42. Thiamine transporter (rxn09657_c)
   H+ [extracellular] + Thiamin [extracellular] <-> H+ [cytosol] + Thiamin [cytosol]
   Genes: 1599__SBML_DOT@SBML_DOT__peg_._1425

43. L-lysine reversible transport via proton symport (rxn09674_c)
   L-Lysine [extracellular] + H+ [extracellular] <-> L-Lysine [cytosol] + H+ [cytosol]
   Genes: 1599__SBML_DOT@SBML_DOT__peg_._921

44. Glycine betaine transport via ABC system (rxn05181_c), EC 3.A.1.12.-
   H2O [cytosol] + ATP [cytosol] + BET [extracellular] -> ADP [cytosol] + Phosphate [cytosol] + H+ [cytosol] + BET [cytosol]
   Genes: ((1599__SBML_DOT@SBML_DOT__peg_._105 or 1599__SBML_DOT@SBML_DOT__peg_._820) and (1599__SBML_DOT@SBML_DOT__peg_._106 or 1599__SBML_DOT@SBML_DOT__peg_._820) and 1599__SBML_DOT@SBML_DOT__peg_._107) or 1599__SBML_DOT@SBML_DOT__peg_._107

45. Gly-Try ABC transporters (rxn12851_c), EC 3.A.1.5.-
   H2O [cytosol] + ATP [cytosol] + Gly-Tyr [extracellular] -> ADP [cytosol] + Phosphate [cytosol] + H+ [cytosol] + Gly-Tyr [cytosol]
   Genes: 1599__SBML_DOT@SBML_DOT__peg_._1781 or 1599__SBML_DOT@SBML_DOT__peg_._1783 or 1599__SBML_DOT@SBML_DOT__peg_._1782 or (1599__SBML_DOT@SBML_DOT__peg_._1624 or 1599__SBML_DOT@SBML_DOT__peg_._1785)

46. ATP phosphohydrolase (ferric-ion-transporting) (rxn05195_c), EC 3.6.3.30, 7.2.2.e
   H2O [cytosol] + ATP [cytosol] + fe3 [extracellular] -> ADP [cytosol] + Phosphate [cytosol] + H+ [cytosol] + fe3 [cytosol]

47. Proton sodium antiport (rxn05209_c)
   H+ [cytosol] + Na+ [extracellular] <-> H+ [extracellular] + Na+ [cytosol]
   Genes: 1599__SBML_DOT@SBML_DOT__peg_._114 or (1599__SBML_DOT@SBML_DOT__peg_._1884 or 1599__SBML_DOT@SBML_DOT__peg_._1913) or (1599__SBML_DOT@SBML_DOT__peg_._1884 or 1599__SBML_DOT@SBML_DOT__peg_._1913)

48. manganese transport in via proton symport (rxn05618_c), EC 2.A.55.-.-
   Mn2+ [extracellular] + H+ [extracellular] -> Mn2+ [cytosol] + H+ [cytosol]
   Genes: 1599__SBML_DOT@SBML_DOT__peg_._110 or 1599__SBML_DOT@SBML_DOT__peg_._537

49. cobalt transport in/out via permease (no H+) (rxn10474_c)
   Co2+ [cytosol] <-> Co2+ [extracellular]
   Genes: 1599__SBML_DOT@SBML_DOT__peg_._147 or 1599__SBML_DOT@SBML_DOT__peg_._625

50. arsenobetaine transport in via ABC system (rxn05504_c)
   H2O [cytosol] + ATP [cytosol] + ARSENOBETAINE [extracellular] -> ADP [cytosol] + Phosphate [cytosol] + H+ [cytosol] + ARSENOBETAINE [cytosol]
   Genes: (1599__SBML_DOT@SBML_DOT__peg_._105 or 1599__SBML_DOT@SBML_DOT__peg_._820) and (1599__SBML_DOT@SBML_DOT__peg_._106 or 1599__SBML_DOT@SBML_DOT__peg_._820) and 1599__SBML_DOT@SBML_DOT__peg_._107

51. Mercury (Hg+2) ABC transporter (rxn10343_c)
   H2O [cytosol] + ATP [cytosol] + Hg2+ [cytosol] -> ADP [cytosol] + Phosphate [cytosol] + H+ [cytosol] + Hg2+ [extracellular]
   Genes: 1599__SBML_DOT@SBML_DOT__peg_._1149 or 1599__SBML_DOT@SBML_DOT__peg_._1276 or 1599__SBML_DOT@SBML_DOT__peg_._335 or 1599__SBML_DOT@SBML_DOT__peg_._367 or 1599__SBML_DOT@SBML_DOT__peg_._901

52. oligopeptide-transporting ATPase (rxn05544_c), EC 3.6.3.23, 3.A.1.5.-
   H2O [cytosol] + ATP [cytosol] + Ala-Leu [extracellular] -> ADP [cytosol] + Phosphate [cytosol] + H+ [cytosol] + Ala-Leu [cytosol]
   Genes: 1599__SBML_DOT@SBML_DOT__peg_._1781 or 1599__SBML_DOT@SBML_DOT__peg_._1783 or 1599__SBML_DOT@SBML_DOT__peg_._1782 or (1599__SBML_DOT@SBML_DOT__peg_._1624 or 1599__SBML_DOT@SBML_DOT__peg_._1785)

53. oligopeptide-transporting ATPase (rxn05537_c), EC 3.6.3.23
   H2O [cytosol] + ATP [cytosol] + gly-asp-L [extracellular] -> ADP [cytosol] + Phosphate [cytosol] + H+ [cytosol] + gly-asp-L [cytosol]
   Genes: 1599__SBML_DOT@SBML_DOT__peg_._1781 or 1599__SBML_DOT@SBML_DOT__peg_._1783 or 1599__SBML_DOT@SBML_DOT__peg_._1782 or (1599__SBML_DOT@SBML_DOT__peg_._1624 or 1599__SBML_DOT@SBML_DOT__peg_._1785)

54. monosaccharide-transporting ATPase (rxn05160_c), EC 3.6.3.17
   H2O [cytosol] + ATP [cytosol] + D-Ribose [extracellular] -> ADP [cytosol] + Phosphate [cytosol] + H+ [cytosol] + D-Ribose [cytosol]
   Genes: 1599__SBML_DOT@SBML_DOT__peg_._1905

55. Hypoxanthine ion-coupled transport (rxn05201_c)
   H+ [extracellular] + HYXN [extracellular] <-> H+ [cytosol] + HYXN [cytosol]
   Genes: 1599__SBML_DOT@SBML_DOT__peg_._1658 or 1599__SBML_DOT@SBML_DOT__peg_._1673 or 1599__SBML_DOT@SBML_DOT__peg_._77

56. Crotono-betaine ABC transport (rxn05192_c)
   H2O [cytosol] + ATP [cytosol] + crotonobetaine [extracellular] -> ADP [cytosol] + Phosphate [cytosol] + H+ [cytosol] + crotonobetaine [cytosol]
   Genes: (1599__SBML_DOT@SBML_DOT__peg_._105 or 1599__SBML_DOT@SBML_DOT__peg_._820) and (1599__SBML_DOT@SBML_DOT__peg_._106 or 1599__SBML_DOT@SBML_DOT__peg_._820) and 1599__SBML_DOT@SBML_DOT__peg_._107

57. Dipeptide transport via ABC system (gly-pro-L) (rxn05538_c), EC 3.A.1.5.-
   H2O [cytosol] + ATP [cytosol] + gly-pro-L [extracellular] -> ADP [cytosol] + Phosphate [cytosol] + H+ [cytosol] + gly-pro-L [cytosol]
   Genes: 1599__SBML_DOT@SBML_DOT__peg_._1781 or 1599__SBML_DOT@SBML_DOT__peg_._1783 or 1599__SBML_DOT@SBML_DOT__peg_._1782 or (1599__SBML_DOT@SBML_DOT__peg_._1624 or 1599__SBML_DOT@SBML_DOT__peg_._1785)

58. Gly-Leu ABC transporters (rxn12849_c), EC 3.A.1.5.-
   H2O [cytosol] + ATP [cytosol] + Gly-Leu [extracellular] -> ADP [cytosol] + Phosphate [cytosol] + H+ [cytosol] + Gly-Leu [cytosol]
   Genes: 1599__SBML_DOT@SBML_DOT__peg_._1781 or 1599__SBML_DOT@SBML_DOT__peg_._1783 or 1599__SBML_DOT@SBML_DOT__peg_._1782 or (1599__SBML_DOT@SBML_DOT__peg_._1624 or 1599__SBML_DOT@SBML_DOT__peg_._1785)

59. Biotin ABC transporter (rxn05223_c)
   H2O [cytosol] + ATP [cytosol] + BIOT [extracellular] -> ADP [cytosol] + Phosphate [cytosol] + H+ [cytosol] + BIOT [cytosol]
   Genes: 1599__SBML_DOT@SBML_DOT__peg_._1314

60. ABC-type manganese permease complex (rxn05149_c), EC 3.6.3.35, 3.A.1.15.-, 7.2.2.c
   H2O [cytosol] + ATP [cytosol] + Mn2+ [extracellular] -> ADP [cytosol] + Phosphate [cytosol] + Mn2+ [cytosol] + H+ [cytosol]
   Genes: 1599__SBML_DOT@SBML_DOT__peg_._692 and 1599__SBML_DOT@SBML_DOT__peg_._693 and 1599__SBML_DOT@SBML_DOT__peg_._694

61. O2 transport via diffusion (rxn05468_c)
   O2 [extracellular] <-> O2 [cytosol]

62. Dipeptide transport via ABC system (gly-glu) (rxn05534_c)
   H2O [cytosol] + ATP [cytosol] + gly-glu-L [extracellular] -> ADP [cytosol] + Phosphate [cytosol] + H+ [cytosol] + gly-glu-L [cytosol]
   Genes: 1599__SBML_DOT@SBML_DOT__peg_._1781 or 1599__SBML_DOT@SBML_DOT__peg_._1783 or 1599__SBML_DOT@SBML_DOT__peg_._1782 or (1599__SBML_DOT@SBML_DOT__peg_._1624 or 1599__SBML_DOT@SBML_DOT__peg_._1785)

63. oligopeptide-transporting ATPase (rxn05540_c), EC 3.6.3.23, 3.A.1.5.-
   H2O [cytosol] + ATP [cytosol] + Ala-Gln [extracellular] -> ADP [cytosol] + Phosphate [cytosol] + H+ [cytosol] + Ala-Gln [cytosol]
   Genes: 1599__SBML_DOT@SBML_DOT__peg_._1781 or 1599__SBML_DOT@SBML_DOT__peg_._1783 or 1599__SBML_DOT@SBML_DOT__peg_._1782 or (1599__SBML_DOT@SBML_DOT__peg_._1624 or 1599__SBML_DOT@SBML_DOT__peg_._1785)

64. Uracil permease (rxn05197_c), EC 2.A.40.-.-
   H+ [extracellular] + Uracil [extracellular] <-> H+ [cytosol] + Uracil [cytosol]
   Genes: 1599__SBML_DOT@SBML_DOT__peg_._1425 or 1599__SBML_DOT@SBML_DOT__peg_._1208

65. Dipeptide transport via ABC system (met-ala) (rxn05536_c), EC 3.A.1.5.-
   H2O [cytosol] + ATP [cytosol] + met-L-ala-L [extracellular] -> ADP [cytosol] + Phosphate [cytosol] + H+ [cytosol] + met-L-ala-L [cytosol]
   Genes: 1599__SBML_DOT@SBML_DOT__peg_._1781 or 1599__SBML_DOT@SBML_DOT__peg_._1783 or 1599__SBML_DOT@SBML_DOT__peg_._1782 or (1599__SBML_DOT@SBML_DOT__peg_._1624 or 1599__SBML_DOT@SBML_DOT__peg_._1785)

66. Dipeptide transport via ABC system (gly-asn) (rxn05546_c), EC 3.A.1.5.-
   H2O [cytosol] + ATP [cytosol] + gly-asn-L [extracellular] -> ADP [cytosol] + Phosphate [cytosol] + H+ [cytosol] + gly-asn-L [cytosol]
   Genes: 1599__SBML_DOT@SBML_DOT__peg_._1781 or 1599__SBML_DOT@SBML_DOT__peg_._1783 or 1599__SBML_DOT@SBML_DOT__peg_._1782 or (1599__SBML_DOT@SBML_DOT__peg_._1624 or 1599__SBML_DOT@SBML_DOT__peg_._1785)

67. Potassium uptake (rxn05206_c), EC 1.A.1.-.-
   K+ [extracellular] <-> K+ [cytosol]
   Genes: 1599__SBML_DOT@SBML_DOT__peg_._1517

68. oligopeptide-transporting ATPase (rxn05543_c), EC 3.6.3.23, 3.A.1.5.-
   H2O [cytosol] + ATP [cytosol] + Ala-His [extracellular] -> ADP [cytosol] + Phosphate [cytosol] + H+ [cytosol] + Ala-His [cytosol]
   Genes: 1599__SBML_DOT@SBML_DOT__peg_._1781 or 1599__SBML_DOT@SBML_DOT__peg_._1783 or 1599__SBML_DOT@SBML_DOT__peg_._1782 or (1599__SBML_DOT@SBML_DOT__peg_._1624 or 1599__SBML_DOT@SBML_DOT__peg_._1785)

69. CO2 transporter via diffusion (rxn05467_c)
   CO2 [extracellular] <-> CO2 [cytosol]

70. NADP transporter (rxn13360_c)
   NADP [extracellular] -> NADP [cytosol]

71. Branched chain amino acid:H+ symporter (Isoleucine) (rxn05244_c)
   H+ [extracellular] + L-Isoleucine [extracellular] -> H+ [cytosol] + L-Isoleucine [cytosol]

72. spermidine transport via ABC system (rxn05175_c), EC 3.6.3.31
   H2O [cytosol] + ATP [cytosol] + Spermidine [extracellular] -> ADP [cytosol] + Phosphate [cytosol] + H+ [cytosol] + Spermidine [cytosol]

73. sulfate transport in via proton symport (rxn05651_c), EC 2.A.53.-.-
   Sulfate [extracellular] + H+ [extracellular] -> Sulfate [cytosol] + H+ [cytosol]

74. Octadecanoate transport via proton symport (rxn10161_c)
   H+ [extracellular] + ocdca [extracellular] -> H+ [cytosol] + ocdca [cytosol]

75. CoA transporter (rxn10832_c)
   CoA [extracellular] -> CoA [cytosol]

76. ARGt2 (rxn05303_c)
   L-Arginine [extracellular] + H+ [extracellular] -> L-Arginine [cytosol] + H+ [cytosol]

77. calcium transport in/out via proton antiporter (rxn05514_c), EC 2.A.19.-.-
   Ca2+ [extracellular] + H+ [cytosol] -> Ca2+ [cytosol] + H+ [extracellular]

78. riboflavin transport in via proton symport (rxn05645_c)
   H+ [extracellular] + Riboflavin [extracellular] -> H+ [cytosol] + Riboflavin [cytosol]

79. chlorideion transport out via diffusion (rxn10473_c)
   Cl- [extracellular] -> Cl- [cytosol]

80. M-diaminopimelic acid ABC transport (rxn10145_c), EC 7.4.2.-
   H2O [cytosol] + ATP [cytosol] + meso-2,6-Diaminopimelate [extracellular] -> ADP [cytosol] + Phosphate [cytosol] + H+ [cytosol] + meso-2,6-Diaminopimelate [cytosol]

81. NADH dehydrogenase (demethylmenaquinone-8 & 2.8 protons) (rxn10124_c), EC 1.6.5.3
   NAD [cytosol] + 2.8 H+ [extracellular] + 2-Demethylmenaquinol 8 [cytosol] -> NADH [cytosol] + 3.8 H+ [cytosol] + 2-Demethylmenaquinone 8 [cytosol]

82. L-tryptophan transport in via proton symport (rxn05663_c), EC 2.A.3.1.-
   L-Tryptophan [extracellular] + H+ [extracellular] -> L-Tryptophan [cytosol] + H+ [cytosol]

83. Heme transport via ABC system (rxn05148_c)
   H2O [cytosol] + ATP [cytosol] + Heme [extracellular] -> ADP [cytosol] + Phosphate [cytosol] + Heme [cytosol] + H+ [cytosol]

84. Menaquinone transport (rxn12664_c)
   Menaquinone 7 [extracellular] -> Menaquinone 7 [cytosol]

85. L-valine transport in via proton symport (rxn05669_c)
   H+ [extracellular] + L-Valine [extracellular] -> H+ [cytosol] + L-Valine [cytosol]

86. folate transport via proton simport (rxn05255_c)
   H+ [extracellular] + Folate [extracellular] -> H+ [cytosol] + Folate [cytosol]

87. Transport of putrescine, extracellular (rxn05687_c)
   H+ [extracellular] + Putrescine [extracellular] -> H+ [cytosol] + Putrescine [cytosol]

88. Copper transport via ABC system (rxn10481_c)
   H2O [cytosol] + ATP [cytosol] + Cu2+ [extracellular] -> ADP [cytosol] + Phosphate [cytosol] + Cu2+ [cytosol] + H+ [cytosol]
   Genes: 1599__SBML_DOT@SBML_DOT__peg_._1149 or 1599__SBML_DOT@SBML_DOT__peg_._1276 or 1599__SBML_DOT@SBML_DOT__peg_._335 or 1599__SBML_DOT@SBML_DOT__peg_._367 or 1599__SBML_DOT@SBML_DOT__peg_._901

89. Copper-transporting ATPase (rxn05528_c), EC 3.6.3.-, 3.6.3.4, 3.A.3.-.-
   H2O [cytosol] + ATP [cytosol] + Cu2+ [cytosol] -> ADP [cytosol] + Phosphate [cytosol] + Cu2+ [extracellular] + H+ [cytosol]
   Genes: 1599__SBML_DOT@SBML_DOT__peg_._1149 or 1599__SBML_DOT@SBML_DOT__peg_._1276 or 1599__SBML_DOT@SBML_DOT__peg_._335 or 1599__SBML_DOT@SBML_DOT__peg_._367 or 1599__SBML_DOT@SBML_DOT__peg_._901

90. Mg2+-importing ATPase (rxn10571_c), EC 3.6.3.2, 7.2.2.m
   H2O [cytosol] + ATP [cytosol] + Mg [extracellular] -> ADP [cytosol] + Phosphate [cytosol] + H+ [cytosol] + Mg [cytosol]

91. magnesium transport in/out via permease (no H+) (rxn05616_c), EC 1.A.35.-.-
   Mg [cytosol] <-> Mg [extracellular]
   Genes: 1599__SBML_DOT@SBML_DOT__peg_._147 or 1599__SBML_DOT@SBML_DOT__peg_._625